AGORA2 Escherichia coli 2865200: Fatty acid oxidation
Organism: Escherichia coli 2865200
21 reactions and 21 genes.

- Acetyl-CoA + Butanoyl-CoA <=> 3-Oxohexanoyl-CoA + CoA in the cytosol. acetyl-CoA C-acyltransferase (butanoyl-CoA) (r) (EC 2.3.1.16), encoded by (EC2865200_RS05215 or WP_001710560.1 or EC2865200_RS12650 or WP_000438729.1) or (EC2865200_RS05215 or EC2865200_RS12650 or EC2865200_RS10285 or WP_000656027.1). MetaNetX MNXR343.
- Acetyl-CoA + Hexanoyl-CoA (n-C6:0CoA) <=> 3-Oxooctanoyl-CoA + CoA in the cytosol. acetyl-CoA C-acyltransferase (hexanoyl-CoA) (r) (EC 2.3.1.16), encoded by EC2865200_RS05215 or WP_001710560.1 or EC2865200_RS12650 or WP_000438729.1. MetaNetX MNXR344.
- Acetyl-CoA + Octanoyl-CoA (n-C8:0CoA) <=> 3-Oxodecanoyl-CoA + CoA in the cytosol. acetyl-CoA C-acyltransferase (octanoyl-CoA) (r) (EC 2.3.1.16), encoded by EC2865200_RS05215 or WP_001710560.1 or EC2865200_RS12650 or WP_000438729.1. MetaNetX MNXR345.
- Acetyl-CoA + Decanoyl-CoA (n-C10:0CoA) <=> 3-Oxododecanoyl-CoA + CoA in the cytosol. acetyl-CoA C-acyltransferase (decanoyl-CoA) (r) (EC 2.3.1.16), encoded by WP_000438729.1 or EC2865200_RS12650 or WP_001710560.1 or EC2865200_RS05215. MetaNetX MNXR346.
- Acetyl-CoA + Dodecanoyl-CoA (n-C12:0CoA) <=> 3-Oxotetradecanoyl-CoA + CoA in the cytosol. acetyl-CoA C-acyltransferase (dodecanoyl-CoA) (r) (EC 2.3.1.16), encoded by EC2865200_RS12650 or WP_000438729.1 or EC2865200_RS05215 or WP_001710560.1. MetaNetX MNXR347.
- Acetyl-CoA + Tetradecanoyl-CoA (n-C14:0CoA) <=> 3-oxopalmitoyl-CoA(4-) + CoA in the cytosol. acetyl-CoA C-acyltransferase (tetradecanoyl-CoA) (r) (EC 2.3.1.16), encoded by WP_001710560.1 or EC2865200_RS05215 or WP_000438729.1 or EC2865200_RS12650. MetaNetX MNXR348.
- H2O + O-Acylcarnitine <=> R total + L-Carnitine + H+ in the cytosol. O-Acylcarnitine acylhydrolase, encoded by WP_000815435.1 or EC2865200_RS20715.
- L-Carnitine + crotonobetainyl-CoA <=> L-Carnitinyl-CoA + crotonobetaine in the cytosol. crotonobetainyl-CoA: carnitine CoA transferase (EC 2.8.3.21), encoded by EC2865200_RS24390. MetaNetX MNXR94174.
- gamma-butyrobetainyl-CoA + NAD+ <=> crotonobetainyl-CoA + H+ + NADH in the cytosol. Butyrobetainyl-CoA conversion to crotonobetainyl-CoA, no gene assigned.
- cis,cis-11,14-eicosadienoyl-CoA + H2O => CoA + Cis,Cis-11,14-Eicosadienoic Acid + H+ in the cytosol. Acylcoa Hydrolase, Cis, Cis-11, 14-Eicosadienoyl Coenzyme A, encoded by EC2865200_RS22565 or EC2865200_RS13510.
- (13Z,16Z)-Docosadi-13,16-enoyl-CoA + H2O <=> CoA + 13,16-Docosadienoic acid + 2 H+ in the cytosol. (13Z,16Z)-Docosadi-13,16-enoyl-CoA hydrolase, encoded by EC2865200_RS13510 or EC2865200_RS22565.
- H2O + Octanoyl-ACP (n-C8:0ACP) => acyl carrier protein + H+ + octanoate (n-C8:0) in the cytosol. fatty-acyl-ACP hydrolase (EC 3.1.2.21), encoded by EC2865200_RS13510 or EC2865200_RS22565. MetaNetX MNXR82687.
- acyl carrier protein + Acetyl-CoA <=> Acetyl-ACP + CoA in the cytosol. Acetyl Coenzyme A Acp Transacylase (EC 2.3.1.38), encoded by EC2865200_RS18570 and EC2865200_RS18550. MetaNetX MNXR35617.
- Decanoyl-ACP (n-C10:0ACP) + H2O <=> acyl carrier protein + caprate + H+ in the cytosol. fatty-acyl-ACP hydrolase, encoded by EC2865200_RS13510 or EC2865200_RS22565.
- acyl carrier protein + Malonyl-CoA <=> CoA + Malonyl-[acyl-carrier protein] in the cytosol. Malonyl Coenzyme A-Acp Transacylase (EC 2.3.1.85), encoded by EC2865200_RS18565. MetaNetX MNXR35619.
- (S)-3-Hydroxyacyl-CoA + NAD+ <=> 3-Oxoacyl-CoA + H+ + NADH in the cytosol. (3S)-3-Hydroxyacyl-CoA:NAD+ oxidoreductase, encoded by EC2865200_RS05210 or EC2865200_RS12655.
- clupanodonyl CoA + H2O => clupanodonic acid + CoA + H+ in the cytosol. Palmitoyl Coenzyme A Hydrolase (EC 3.1.2.2), encoded by EC2865200_RS22565 or EC2865200_RS13510.
- 11Z,14Z,17Z-Eicosatrienoyl Coenzyme A + H2O => 11,14,17-Eicosatrienoic acid + CoA + H+ in the cytosol. Palmitoyl Coenzyme A Hydrolase (EC 3.1.2.2), encoded by EC2865200_RS22565 or EC2865200_RS13510.
- adrenyl coenzyme A + H2O => adrenic acid + CoA + H+ in the cytosol. Palmitoyl Coenzyme A Hydrolase (EC 3.1.2.2), encoded by EC2865200_RS13510 or EC2865200_RS22565.
- O2 + Palmitoyl-CoA (n-C16:0CoA) + All-trans-Retinol => Retinyl Palmitate + CoA + H2O in the cytosol. Palmitoyl-CoA:retinol O-acyltransferase, encoded by WP_000582978.1 or EC2865200_RS12865 or WP_001710539.1.
- H2O + leukotriene C4(2-) <=> L-glutamate + Leukotriene D4 in the cytosol. (5-Glutamyl)-Peptide:Amino-Acid 5-Glutamyltransferase Arachidonic Acid Metabolism (EC 3.4.19.14), encoded by WP_000568423.1 or WP_000513775.1. MetaNetX MNXR100134.